One subsystem of AGORA2 Streptococcus dysgalactiae subsp equisimilis AC 2713, a genome-scale metabolic model of Streptococcus dysgalactiae subsp equisimilis AC 2713, version 2.01: 3 reactions and 6 genes.

reaction | equation | compartment | EC | gene rule | PMID
L-Glutamate 5-Semialdehyde Dehydratase (Spontaneous) | L-Glutamate 5-semialdehyde -> 1-Pyrroline-5-carboxylate + H2O + H+ | cytosol | - | - | -
Glycine Amidinotransferase, Cytosolic | L-arginine + Glycine <-> guanidinoacetic acid + Ornithine | cytosol | 2.1.4.1 | SDSE_RS11505 or WP_015057277.1 or SDSE_RS11925 or fsa [WP_002983569.1] or SDSE_RS19150 | -
ornithine carbamoyltransferase | Carbamoyl phosphate + Ornithine <-> L-citrulline + H+ + phosphate | cytosol | 2.1.3.3 | 759913.3.1565_21.peg | -

Subsystem: Urea cycle